Path2Models BMID000000140569: Isoquinoline alkaloid biosynthesis
Organism: Synechococcus sp. (strain CC9605)
3 reactions and 6 genes.
The model assigns no subsystems; reactions are grouped by the KEGG pathway of their KEGG reaction, so a group may be only a fragment of its pathway. Arrows are two-way because the pipeline did not curate directions.

- H2O + dopamine + dioxygen ⇌ 3,4-dihydroxyphenylacetaldehyde + NH4(+) + hydrogen peroxide in the intracellular. 4-(2-Aminoethyl)-1,2-benzenediol:oxygen oxidoreductase(deaminating)(flavin-containing) (EC 1.4.3.21, 1.4.3.4, 1.4.3.6, 1.4.9.2), encoded by Syncc9605_0745 or Syncc9605_1906 or MetaCyc_GJ7R_773_MONOMER or MetaCyc_GJ7R_1949_MONOMER. KEGG R04300.
- H(+) + H2O + dioxygen + L-tyrosine zwitterion ⇌ H(+) + NH4(+) + 3-(4-hydroxyphenyl)pyruvate + hydrogen peroxide in the intracellular. L-Tyrosine:oxygen oxidoreductase (deaminating) (EC 1.4.3.2), encoded by Syncc9605_1295 or Syncc9605_2450. KEGG R00729.
- 2-oxoglutarate + L-tyrosine zwitterion ⇌ 3-(4-hydroxyphenyl)pyruvate + L-glutamate in the intracellular. L-tyrosine:2-oxoglutarate aminotransferase (EC 2.6.1.1, 2.6.1.5, 2.6.1.57, 2.6.1.9), encoded by Syncc9605_1295 or Syncc9605_2450. KEGG R00734.